One subsystem of Lactobacillus rhamnosus DSM 14870 (Tjmoutinho/Lactobacillus), a genome-scale metabolic model of Lacticaseibacillus rhamnosus: 8 reactions and 11 genes.
The model file names no subsystems; reactions are grouped by the subsystem or pathway that their identifiers have in BiGG, VMH, KEGG or MetaCyc, so a group may be only a fragment of its pathway.

1. (S)-2-Methyl-3-oxopropanoyl-CoA:pyruvate carboxyltransferase, EC 2.1.3.1
   Pyruvate + D-methylmalonyl-CoA ⇌ Oxaloacetate + Propionyl-CoA  (cytosol)
   Genes: 1380361_._3_._peg_._189

2. Malonyl-CoA:pyruvate carboxytransferase, EC 2.1.3.1
   Pyruvate + Malonyl-CoA ⇌ Acetyl-CoA + Oxaloacetate  (cytosol)
   Genes: 1380361_._3_._peg_._189

3. propanoyl-CoA:formate C-propanoyltransferase, EC 2.3.1.-, 2.3.1.54
   CoA + 2-Oxobutyrate ⇌ Formate + Propionyl-CoA  (cytosol)
   Genes: 1380361_._3_._peg_._150

4. propanoyl-CoA:phosphate propanoyltransferase, EC 2.3.1.-, 2.3.1.222, 2.3.1.8
   Phosphate + Propionyl-CoA ⇌ CoA + Propionyl phosphate  (cytosol)
   Genes: 1380361_._3_._peg_._2700

5. ATP:propanoate phosphotransferase, EC 2.7.2.1, 2.7.2.15
   ATP + Propionate ⇌ ADP + Propionyl phosphate  (cytosol)
   Genes: 1380361_._3_._peg_._1996 or 1380361_._3_._peg_._925

6. 3-oxopropanoate:NADP+ oxidoreductase (CoA-malonylating), EC 1.2.1.-, 1.2.1.18, 1.2.1.75
   NADP + CoA + 3-Oxopropanoate ⇌ NADPH + H+ + Malonyl-CoA  (cytosol)
   Genes: 1380361_._3_._peg_._1836

7. (S)-Methylmalonyl-CoA hydrolase, EC 3.1.2.17
   H2O + D-methylmalonyl-CoA ⇌ CoA + H+ + Methylmalonate  (cytosol)
   Genes: 1380361_._3_._peg_._709

8. 2-Hydroxybutyrate:NAD+ oxidoreductase, EC 1.1.1.27
   NAD + 2-Hydroxybutyrate ⇌ NADH + H+ + 2-Oxobutyrate  (cytosol)
   Genes: 1380361_._3_._peg_._1286 or 1380361_._3_._peg_._1355 or 1380361_._3_._peg_._2370 or 1380361_._3_._peg_._50

Genes: 1380361_._3_._peg_._189, 1380361_._3_._peg_._150, 1380361_._3_._peg_._1836, 1380361_._3_._peg_._2700, 1380361_._3_._peg_._1996, 1380361_._3_._peg_._925, 1380361_._3_._peg_._709, 1380361_._3_._peg_._1286, 1380361_._3_._peg_._1355, 1380361_._3_._peg_._2370, 1380361_._3_._peg_._50

Subsystem: Propanoate metabolism